Cardiolipin Biosynthesis CL(i-16:0/i-17:0/i-17:0/23:0) (PW478379)

Organism: Homo sapiens
Category: Metabolic

Description:
Cardiolipin (CL) is an important component of the inner mitochondrial membrane where it constitutes about 20% of the total lipid composition. It is essential for the optimal function of numerous enzymes that are involved in mitochondrial energy metabolism (Wikipedia). Cardiolipin biosynthesis occurs mainly in the mitochondria, but there also exists an alternative synthesis route for CDP-diacylglycerol that takes place in the endoplasmic reticulum. This second route may supplement this pathway. All membrane-localized enzymes are coloured dark green in the image. First, dihydroxyacetone phosphate (or glycerone phosphate) from glycolysis is used by the cytosolic enzyme glycerol-3-phosphate dehydrogenase [NAD(+)] to synthesize sn-glycerol 3-phosphate. Second, the mitochondrial outer membrane enzyme glycerol-3-phosphate acyltransferase esterifies an acyl-group to the sn-1 position of sn-glycerol 3-phosphate to form 1-acyl-sn-glycerol 3-phosphate (lysophosphatidic acid or LPA). Third, the enzyme 1-acyl-sn-glycerol-3-phosphate acyltransferase converts LPA into phosphatidic acid (PA or 1,2-diacyl-sn-glycerol 3-phosphate) by esterifying an acyl-group to the sn-2 position of the glycerol backbone. PA is then transferred to the inner mitochondrial membrane to continue cardiolipin synthesis. Fourth, magnesium-dependent phosphatidate cytidylyltransferase catalyzes the conversion of PA into CDP-diacylglycerol. Fifth, CDP-diacylglycerol--glycerol-3-phosphate 3-phosphatidyltransferase synthesizes phosphatidylglycerophosphate (PGP). Sixth, phosphatidylglycerophosphatase and protein-tyrosine phosphatase dephosphorylates PGP to form phosphatidylglycerol (PG). Last, cardiolipin synthase catalyzes the synthesis of cardiolipin by transferring a phosphatidyl group from a second CDP-diacylglycerol to PG. It requires a divalent metal cation cofactor.

Reactions among these elements:
1. Dihydroxyacetone phosphate + NADH => Glycerol 3-phosphate + NAD; enzyme: Glycerol-3-phosphate dehydrogenase [NAD(+)], cytoplasmic (GPD1)

Proteins:
Glycerol-3-phosphate dehydrogenase [NAD(+)], cytoplasmic (GPD1, P21695); 1-Acyl-sn-glycerol-3-phosphate acyltransferase epsilon (AGPAT5, Q9NUQ2); Phosphatidate cytidylyltransferase 2 (CDS2, O95674); CDP-diacylglycerol--glycerol-3-phosphate 3-phosphatidyltransferase, mitochondrial (PGS1, Q32NB8); Phosphatidylglycerophosphatase and protein-tyrosine phosphatase 1 (PTPMT1, Q8WUK0); Cardiolipin synthase (CRLS1, Q9UJA2); Glycerol-3-phosphate acyltransferase

Genes in the diagram:
GPAM

Metabolites:
CDP-DG(i-16:0/i-17:0); Coenzyme A; Cytidine monophosphate; Cytidine triphosphate; Dihydroxyacetone phosphate; Glycerol 3-phosphate; Hydrogen Ion; Isoheptadecanoyl-CoA; Isohexadecanoyl-CoA; NAD; NADH; PG(16:0/16:0); Phosphate; Pyrophosphate; Water

References:
PMID 16678169, PMID 21173190, PMID 22409430, PMID 16460752